A KEGG organism pathway
Organism: Corynebacterium pseudotuberculosis P54B96 (Prokaryotes > Bacteria > Actinomycetota > Corynebacterium)
Derived from the reference map by orthology, which does not show that the pathway is active here.

Interactions and regulation (reference wiring, genes placed by orthology)
  Orthophosphate is linked to the complex of pstB + pstC + pstS (relation type not given).
  Lipopolysaccharide is linked to the complex of rfbE + rfbD (relation type not given).
  Hemine is linked to the complex of CpP54B96_2086 [hrtA] + CpP54B96_2087 [hrtB] (relation type not given).
  Fe3+ is linked to the complex of potA + potC + potD (relation type not given).
  L-Glutamate is linked to the complex of gluA + gluD + gluC + gluB (relation type not given).
  Maltose/Maltodextrin is linked to malK (relation type not given).
  Betaine/Choline/L-Proline is linked to the complex of opuBA + opuBB/opuBD + opuAC (relation type not given).
  Galactose oligosaccharide/Cyclomaltodextrin/Maltodextrin is linked to the complex of malK + malG + malF + malE (relation type not given).
  Melibiose/Raffinose/Isomaltotriose is linked to malK (relation type not given).
  Mannitol/D-Sorbitol is linked to malK (relation type not given).
  D-Methionine is linked to the complex of metN + metI + metQ/metQ1 (relation type not given).
  Sucrose/Maltose/alpha,alpha-Trehalose is linked to malK (relation type not given).
  Oligopeptide is linked to the complex of oppD2 + oppC3 + oppB3 + oppA3 (relation type not given).
  alpha,alpha-Trehalose/Maltose is linked to the complex of malG + malF + malE (relation type not given).
  Glutathione is linked to the complex of oppDF1 + oppC1 + oppB1 + oppA1 (relation type not given).
  Cellobiose is linked to malK (relation type not given).
  alpha-1,5-L-Arabinobiose/alpha-1,5-L-Arabinotriose/alpha-1,5-L-Arabinotetraose is linked to malK (relation type not given).
  Chitobiose is linked to malK (relation type not given).
  Coelichelin/Fe-enterobactin is linked to the complex of fagD + fagA + fagC + fagB (relation type not given).
  D-Glucose/D-Mannose is linked to malK (relation type not given).
  Zinc cation/Manganese/Fe2+ is linked to the complex of mntB + mntD + mntC + troA (relation type not given).
  Biotin is linked to the complex of bioN + bioM + bioY (relation type not given).
  Biotin is linked to the complex of cbiQ + bioY (relation type not given).

Genes
  potD (CpP54B96_0187): Spermidine/putrescine-binding periplasmic protein [K02012]
  potC (CpP54B96_0186): Spermidine/putrescine transport system permease protein PotC [K02011]
  potA (CpP54B96_0185): Spermidine/putrescine import ATP-binding protein PotA [K02010; EC 7.2.2.7]
  opuAC (CpP54B96_0105): Glycine betaine-binding protein [K05845]
  opuBB (CpP54B96_0060): Choline transport system permease protein [K05846]
  opuBD (CpP54B96_0061): Choline transport system permease protein opuBD [K05846]
  opuBA (CpP54B96_0062): Choline transport ATP-binding protein OpuBA [K05847; EC 7.6.2.9]
  malK (CpP54B96_0387): Glycerol-3-phosphate-transporting ATPase [K10112; EC 7.5.2.-]
  malE (CpP54B96_0381): Maltotriose-binding protein [K15770]
  malF (CpP54B96_0382): Maltose transport system permease protein [K15771]
  malG (CpP54B96_0383): Maltose transport system permease [K15772]
  malE (CpP54B96_0505): Maltose/maltodextrin transport system substrate-binding protein [K10236]
  malF (CpP54B96_0503): Maltose transport system permease protein malF [K10237]
  malG (CpP54B96_0502): Maltose transport system permease protein malG [K10238]
  pstS (CpP54B96_1743): Phosphate ABC transporter, phosphate-binding protein PstS [K02040]
  pstC (CpP54B96_1742): Phosphate transport system permease protein pstC [K02037]
  pstB (CpP54B96_1740): Phosphate import ATP-binding protein [K02036; EC 7.3.2.1]
  gluB (CpP54B96_0659): Glutamate-binding protein GluB [K10005]
  gluC (CpP54B96_0660): Glutamate transport system permease protein gluC [K10006]
  gluD (CpP54B96_0661): Glutamate transport system permease protein gluD [K10007]
  gluA (CpP54B96_0658): Glutamate ABC transporter domain-containing ATP-binding protein [K10008; EC 7.4.2.1]
  metQ (CpP54B96_0442): D-methionine-binding lipoprotein metQ [K02073]
  metQ1 (CpP54B96_0443): D-methionine-binding lipoprotein metQ [K02073]
  metI (CpP54B96_0440): Methionine import system permease protein metI [K02072]
  metN (CpP54B96_0441): Methionine import ATP-binding protein MetN [K02071]
  oppA3 (CpP54B96_0770): Oligopeptide-binding protein oppA [K15580]
  oppB3 (CpP54B96_0771): Oligopeptide transport system permease protein oppB [K15581]
  oppC3 (CpP54B96_0772): Oligopeptide transport system permease protein oppC [K15582]
  oppD2 (CpP54B96_0773): Oligopeptide transport ATP-binding protein OppD [K10823, K15583]
  oppA1 (CpP54B96_0360): Oligopeptide-binding protein oppA [K13889]
  oppB1 (CpP54B96_0363): Oligopeptide transport system permease protein oppB [K13890]
  oppC1 (CpP54B96_0362): Oligopeptide transport system permease protein oppC [K13891]
  oppDF1 (CpP54B96_0361): Oligopeptide transport ATP-binding protein [K13892]
  fagD (CpP54B96_0035): Iron siderophore binding protein [K25286]
  fagA (CpP54B96_0034): Hypothetical protein [K23186]
  fagB (CpP54B96_0033): Iron-enterobactin transporter [K23187]
  fagC (CpP54B96_0032): ATP binding cytoplasmic membrane protein [K23188; EC 7.2.2.17, 7.2.2.-]
  troA (CpP54B96_0120): Periplasmic zinc-binding protein troA [K11707]
  mntC (CpP54B96_0118): Manganese/zinc/iron transport system [K11708]
  mntD (CpP54B96_0119): Manganese/zinc/iron transport system permease protein [K11709]
  mntB (CpP54B96_0117): Manganese/zinc/iron transport system ATP-binding protein [K11710; EC 7.2.2.5]
  bioY (CpP54B96_1274): Biotin transporter BioY [K03523]
  bioN (CpP54B96_1276): Cobalt transport protein cbiQ [K16783]
  bioM (CpP54B96_1275): Cobalt import ATP-binding protein CbiO [K16784; EC 7.6.2.-]
  cbiQ (CpP54B96_0767): Cobalt transport protein CbiQ [K16785]
  rfbD (CpP54B96_0123): O-antigen export system ATP-binding protein RfbD [K09690]
  rfbE (CpP54B96_0122): O-antigen export system, ATP-binding protein [K09691; EC 7.5.2.14]
  CpP54B96_2087: ABC transporter inner membrane protein [K09813]
  CpP54B96_2086: ABC-type antimicrobial peptide transport system, ATPase component [K09814; EC 7.6.2.-]
  ftsX (CpP54B96_0590): Cell division protein ftsX [K09811]
  ftsE (CpP54B96_0589): Cell division ATP-binding protein FtsE [K09812]
  cydC (CpP54B96_1735): ATP-binding/permease protein cydC [K16012]
  cydD (CpP54B96_1734): ATP-binding/permease protein cydD [K16013]

This pathway is ABC transporters - Corynebacterium pseudotuberculosis P54B96.
KEGG pathway cpp02010
Class: Environmental Information Processing > Membrane transport

The ATP-binding cassette (ABC) transporters form one of the largest known protein families, and are widespread in bacteria, archaea, and eukaryotes. They couple ATP hydrolysis to active transport of a wide variety of substrates such as ions, sugars, lipids, sterols, peptides, proteins, and drugs. The structure of a prokaryotic ABC transporter usually consists of three components; typically two integral membrane proteins each having six transmembrane segments, two peripheral proteins that bind and hydrolyze ATP, and a periplasmic (or lipoprotein) substrate-binding protein. Many of the genes for the three components form operons as in fact observed in many bacterial and archaeal genomes. On the other hand, in a typical eukaryotic ABC transporter, the membrane spanning protein and the ATP-binding protein are fused, forming a multi-domain protein with the membrane-spanning domain (MSD) and the nucleotide-binding domain (NBD).
